# Cationic antimicrobial peptide (CAMP) resistance - Corynebacterium diphtheriae 31A
KEGG pathway cdz01503
Organism: Corynebacterium diphtheriae 31A (Prokaryotes > Bacteria > Actinomycetota > Corynebacterium)
The steps and any description are KEGG's general ones. This genome's genes are matched to them by orthology.
Class: Human Diseases > Drug resistance: antimicrobial

Genes:
* cwlM (CD31A_2396): putative hydrolase [K01448; EC 3.5.1.28]
* ppiA (CD31A_0024): peptidyl-prolyl cis-trans isomerase A [K03767; EC 5.2.1.8]
